AGORA2 Enterococcus faecalis 5952: Nucleotide salvage pathway
Organism: Enterococcus faecalis 5952
4 reactions and 4 genes.

1. Adenine Phosphoribosyltransferase (ADPT), EC 2.4.2.7, 2.4.2.8
   Adenine + 5-Phospho-alpha-D-ribose 1-diphosphate => AMP + Diphosphate  (cytosol)
   Genes: UMY_RS16595

2. Guanine Phosphoribosyltransferase (GUAPRT), EC 2.4.2.22, 2.4.2.7, 2.4.2.8
   Guanine + 5-Phospho-alpha-D-ribose 1-diphosphate => GMP + Diphosphate  (cytosol)
   Genes: UMY_RS04995

3. Hypoxanthine Phosphoribosyltransferase (Hypoxanthine) (HXPRT), EC 2.4.2.8
   Hypoxanthine + 5-Phospho-alpha-D-ribose 1-diphosphate => IMP + Diphosphate  (cytosol)
   Genes: UMY_RS04995

4. uracil phosphoribosyltransferase (UPPRT), EC 2.4.2.9
   5-Phospho-alpha-D-ribose 1-diphosphate + uracil => Diphosphate + UMP  (cytosol)
   Genes: UMY_RS16755 and (UMY_RS16755 or UMY_RS06050)